model_thermotolerans_curado (saranicolesousa/S4WC): Steroid biosynthesis
Organism: an organism or community that the file does not name
17 reactions and 15 genes.
The model file names no subsystems; reactions are grouped by the subsystem or pathway that their identifiers have in BiGG, VMH, KEGG or MetaCyc, so a group may be only a fragment of its pathway.

1. episterol,ferrocytochrome b5:oxygen oxidoreductase 5,6-dehydrogenating (1.14.19.20) (UF00445_C)
   9xi-episterol + 2 ferrocytochrome b5 + 2 H+ + dioxygen → 5,7,24(28)-ergostatrienol + 2 ferricytochrome b5 + 2 water  (cytosol)
   Genes: XP_002555821.1

2. ergosta-5,7,24(28)-trien-3beta-ol,NADPH:oxygen oxidoreductase (22,23-dehydrogenating) (1.14.19.41) (UF00447_C)
   5,7,24(28)-ergostatrienol + H+ + NADPH(4-) + dioxygen ⇌ ergosta-5,7,22,24(28)-tetraen-3beta-ol + 2 water + NADP(3-)  (cytosol)
   Genes: XP_002553053.1

3. S-Adenosyl-L-methionine:zymosterol C-methyltransferase (2.1.1.41) (UF00840_C)
   S-adenosyl-L-methionine zwitterion + zymosterol → S-adenosyl-L-homocysteine zwitterion + fecosterol + 2 H+  (cytosol)
   Genes: XP_002555201.1

4. sterol O-acyltransferase (2.3.1.26) (UF00981_R)
   acyl-CoA + 9xi-episterol + 2 H+ → coenzyme A(4-) + episterol ester  (endoplasmic reticulum)
   Genes: XP_002551728.1

5. sterol O-acyltransferase (2.3.1.26) (UF00983_R)
   acyl-CoA + fecosterol + 2 H+ → coenzyme A(4-) + fecosterol ester  (endoplasmic reticulum)
   Genes: XP_002551728.1

6. Acyl-CoA:cholesterol O-acyltransferase (2.3.1.26) (UF00985_C)
   acyl-CoA + cholesterol + 2 H+ ⇌ coenzyme A(4-) + cholesterol ester  (cytosol)
   Genes: XP_002551728.1

7. sterol O-acyltransferase (2.3.1.26) (UF00986_R)
   acyl-CoA + zymosterol + 2 H+ → coenzyme A(4-) + zymosterol ester  (endoplasmic reticulum)
   Genes: XP_002551728.1

8. cholesterol ester acylhydrolase (3.1.1.13) (UF01519_L)
   cholesterol ester + water → fatty acid + cholesterol  (lipid particle)
   Genes: XP_002554975.1

9. sterol-4alpha-carboxylate 3-dehydrogenase (1.1.1.170) (UF00065_R)
   4beta-methylzymosterol-4alpha-carboxylate + NADP(3-) → 3-dehydro-4alpha-methylzymosterol + carbon dioxide + NADPH(4-)  (endoplasmic reticulum)
   Genes: XP_002555932.1 or XP_002552965.1

10. 4alpha-methylzymosterol:NADP+ 3-oxidoreductase (1.1.1.270) (UF00104_R)
   3-dehydro-4alpha-methylzymosterol + H+ + NADPH(4-) → 4alpha-methylzymosterol + NADP(3-)  (endoplasmic reticulum)
   Genes: XP_002555877.1 or XP_002555876.1 or XP_002552743.1

11. squalene.NADPH-hemoprotein:oxygen oxidoreductase (2.3-epoxidizing) (1.14.14.17) (UF00418_R)
   H+ + NADPH(4-) + dioxygen + squalene → (S)-2,3-epoxysqualene + water + NADP(3-)  (endoplasmic reticulum)
   Genes: XP_002551953.1

12. (S)-2.3-Epoxysqualene mutase (cyclizing. lanosterol-forming) (5.4.99.7) (UF02236_R)
   (S)-2,3-epoxysqualene → lanosterol  (endoplasmic reticulum)
   Genes: XP_002556500.1

13. sterol O-acyltransferase (2.3.1.26) (UF00984_R)
   acyl-CoA + lanosterol + 2 H+ → coenzyme A(4-) + lanosteryl ester  (endoplasmic reticulum)
   Genes: XP_002551728.1

14. 4.4-dimethyl-5a-cholesta-8.24-dien-3b-ol:NADP+ D14-oxidoreductase (1.3.1.70) (UF00602_R)
   4,4-dimethyl-5alpha-cholesta-8,14,24-trien-3beta-ol + H+ + NADPH(4-) → 14-demethyllanosterol + NADP(3-)  (endoplasmic reticulum)
   Genes: XP_002552625.1

15. methylsterol monooxygenase (1.14.18.9) (UF00428_CR)
   14-demethyllanosterol [endoplasmic reticulum] + 2 ferrocytochrome b5 [cytosol] + 2 H+ [endoplasmic reticulum] + dioxygen [endoplasmic reticulum] → 4alpha-hydroxymethyl-4beta-methyl-5alpha-cholesta-8,24-dien-3beta-ol [endoplasmic reticulum] + 2 ferricytochrome b5 [cytosol] + water [endoplasmic reticulum]
   Genes: XP_002553288.1

16. ergosterol:NADP+ Delta24(24(1))-oxidoreductase (1.3.1.71) (UF00603_R)
   ergosta-5,7,22,24(28)-tetraen-3beta-ol + H+ + NADPH(4-) → ergosterol + NADP(3-)  (endoplasmic reticulum)
   Genes: XP_002553396.1

17. sterol O-acyltransferase (2.3.1.26) (UF00982_R)
   acyl-CoA + ergosterol + 2 H+ → coenzyme A(4-) + ergosteryl ester  (endoplasmic reticulum)
   Genes: XP_002551728.1

Genes: XP_002555932.1, XP_002552965.1, XP_002555877.1, XP_002555876.1, XP_002552743.1, XP_002551953.1, XP_002553288.1, XP_002555821.1, XP_002553053.1, XP_002552625.1, XP_002553396.1, XP_002555201.1, XP_002551728.1, XP_002554975.1, XP_002556500.1